bin6.mdl (vicru93/Community-scale-metabolic-modelling-in-AD): Alanine, aspartate and glutamate metabolism
Organism: an organism or community that the file does not name
12 reactions and 40 genes.
The model file names no subsystems; reactions are grouped by the subsystem or pathway that their identifiers have in BiGG, VMH, KEGG or MetaCyc, so a group may be only a fragment of its pathway.

- H2O + 2 ATP + CO2 + NH3 → 2 ADP + Phosphate + 3 H+ + Carbamoylphosphate in the cytosol. Carbon-dioxide:ammonia ligase (ADP-forming,carbamate-phosphorylating) (EC 6.3.4.16), encoded by bin6.fa_assembly.RAST.CDS.248 and bin6.fa_assembly.RAST.CDS.248_mRNA. Rhea 10627; KEGG R00149; MetaNetX MNXR96884.
- ATP + L-Aspartate + Citrulline → PPi + AMP + 2 H+ + L-Argininosuccinate in the cytosol. L-Citrulline:L-aspartate ligase (AMP-forming) (EC 6.3.4.5), encoded by bin6.fa_assembly.RAST.CDS.1585_mRNA and bin6.fa_assembly.RAST.CDS.1585 and bin6.fa_assembly.RAST.CDS.2588 and bin6.fa_assembly.RAST.CDS.2588_mRNA. Rhea 10935, 10933; KEGG R01954; MetaNetX MNXR141914, MNXR95949.
- L-Argininosuccinate ⇌ L-Arginine + Fumarate in the cytosol. 2-(Nomega-L-arginino)succinate arginine-lyase (fumarate-forming) (EC 4.3.2.1), encoded by bin6.fa_assembly.RAST.CDS.2586 and bin6.fa_assembly.RAST.CDS.2586_mRNA. Rhea 24023; KEGG R01086; MetaNetX MNXR95948.
- L-Aspartate ⇌ NH3 + Fumarate in the cytosol. L-Aspartate ammonia-lyase (EC 4.3.1.1, 3.5.1.38), encoded by bin6.fa_assembly.RAST.CDS.1750_mRNA and bin6.fa_assembly.RAST.CDS.1750. Rhea 16604; KEGG R00490; MetaNetX MNXR96099.
- H2O + ATP + L-Aspartate + L-Glutamine → PPi + AMP + L-Glutamate + 2 H+ + L-Asparagine in the cytosol. L-aspartate:L-glutamine amido-ligase (AMP-forming) (EC 6.3.5.4), encoded by bin6.fa_assembly.RAST.CDS.1747_mRNA and bin6.fa_assembly.RAST.CDS.1747. Rhea 12231, 12229; KEGG R00578; MetaNetX MNXR96059.
- 2-Oxoglutarate + L-Alanine ⇌ Pyruvate + L-Glutamate in the cytosol. L-Alanine:2-oxoglutarate aminotransferase (EC 2.6.1.2), encoded by bin6.fa_assembly.RAST.CDS.708_mRNA and bin6.fa_assembly.RAST.CDS.708. Rhea 19456; KEGG R00258; MetaNetX MNXR95698.
- L-Glutamine + D-fructose-6-phosphate ⇌ L-Glutamate + D-Glucosamine phosphate in the cytosol. L-glutamine:D-fructose-6-phosphate isomerase (deaminating) (EC 2.6.1.16), encoded by bin6.fa_assembly.RAST.CDS.2773_mRNA and bin6.fa_assembly.RAST.CDS.2773. Rhea 13238, 13240; KEGG R00768; MetaNetX MNXR138476.
- ATP + NH3 + L-Glutamate → ADP + Phosphate + L-Glutamine + H+ in the cytosol. L-Glutamate:ammonia ligase (ADP-forming) (EC 6.3.1.2), encoded by bin6.fa_assembly.RAST.CDS.3224_mRNA and bin6.fa_assembly.RAST.CDS.3225 and bin6.fa_assembly.RAST.CDS.3225_mRNA and bin6.fa_assembly.RAST.CDS.3224. Rhea 16172; KEGG R00253; MetaNetX MNXR100024.
- H2O + L-Glutamine → NH3 + L-Glutamate in the cytosol. L-Glutamine amidohydrolase (EC 6.3.5.4, 6.3.5.5, 3.5.1.38, 3.5.1.2), encoded by bin6.fa_assembly.RAST.CDS.1554_mRNA and bin6.fa_assembly.RAST.CDS.1554 and bin6.fa_assembly.RAST.CDS.1553_mRNA and bin6.fa_assembly.RAST.CDS.72 and bin6.fa_assembly.RAST.CDS.1553. Rhea 15890, 15892; KEGG R00256; MetaNetX MNXR100030.
- H2O + NADP + L-Glutamate ⇌ NADPH + NH3 + 2-Oxoglutarate + H+ in the cytosol. L-Glutamate:NADP+ oxidoreductase (deaminating) (EC 1.4.1.4, 1.4.1.3), encoded by (bin6.fa_assembly.RAST.CDS.2552_mRNA and bin6.fa_assembly.RAST.CDS.2552) or (bin6.fa_assembly.RAST.CDS.3128_mRNA and bin6.fa_assembly.RAST.CDS.3128) or (bin6.fa_assembly.RAST.CDS.3110 and bin6.fa_assembly.RAST.CDS.1556 and bin6.fa_assembly.RAST.CDS.3110_mRNA and bin6.fa_assembly.RAST.CDS.1556_mRNA). Rhea 11615; KEGG R00248; MetaNetX MNXR100086.
- 2-Oxoglutarate + L-Aspartate ⇌ L-Glutamate + Oxaloacetate in the cytosol. L-Aspartate:2-oxoglutarate aminotransferase (EC 2.6.1.1), encoded by (bin6.fa_assembly.RAST.CDS.2038 and bin6.fa_assembly.RAST.CDS.2788_mRNA and bin6.fa_assembly.RAST.CDS.2742_mRNA and bin6.fa_assembly.RAST.CDS.2788 and bin6.fa_assembly.RAST.CDS.2038_mRNA and bin6.fa_assembly.RAST.CDS.2742) or bin6.fa_assembly.RAST.CDS.626. Rhea 21827; KEGG R00355; MetaNetX MNXR96079.
- NADP + 2 L-Glutamate ⇌ NADPH + 2-Oxoglutarate + L-Glutamine + H+ in the cytosol. L-Glutamate:NADP+ oxidoreductase (transaminating) (EC 1.4.1.13), encoded by bin6.fa_assembly.RAST.CDS.3110 and bin6.fa_assembly.RAST.CDS.3128 and bin6.fa_assembly.RAST.CDS.3110_mRNA and bin6.fa_assembly.RAST.CDS.1556 and bin6.fa_assembly.RAST.CDS.1556_mRNA and bin6.fa_assembly.RAST.CDS.3128_mRNA. Rhea 15503, 15504; KEGG R00114; MetaNetX MNXR100291.